ecoli567_splt_prpd (antoniofranky/COCOA.jl): Reactions with no subsystem (part 2 of 4)
Organism: Escherichia coli str. K-12 substr. MG1655
508 reactions and 133 genes.

130. Pyruvate kinase: substrate binding step 1 (PYK_ENZ_G_b1676_S1)
   Enzyme: G_b1676 + Phosphoenolpyruvate ⇌ Intermediate: ENZ_G_b1676 with M_pep_c  (cytosol)
   Genes: pykF [b1676] or pykA [b1854]

131. Pyruvate kinase: substrate binding step 2 (PYK_ENZ_G_b1676_S2)
   Intermediate: ENZ_G_b1676 with M_pep_c + ADP C10H12N5O10P2 ⇌ Intermediate: ENZ_G_b1676 with M_adp_c, M_pep_c  (cytosol)
   Genes: pykF [b1676] or pykA [b1854]

132. Pyruvate kinase: substrate binding step 3 (PYK_ENZ_G_b1676_S3)
   Intermediate: ENZ_G_b1676 with M_adp_c, M_pep_c + H+ ⇌ Intermediate: ENZ_G_b1676 with M_adp_c, M_h_c, M_pep_c  (cytosol)
   Genes: pykF [b1676] or pykA [b1854]

133. Pyruvate kinase: catalysis (PYK_ENZ_G_b1676_CAT)
   Intermediate: ENZ_G_b1676 with M_adp_c, M_h_c, M_pep_c → Intermediate: ENZ_G_b1676 with M_atp_c, M_pyr_c  (cytosol)
   Genes: pykF [b1676] or pykA [b1854]

134. Pyruvate kinase: product release step 1 (PYK_ENZ_G_b1676_P1)
   Intermediate: ENZ_G_b1676 with M_atp_c, M_pyr_c ⇌ Intermediate: ENZ_G_b1676 with M_pyr_c + ATP C10H12N5O13P3  (cytosol)
   Genes: pykF [b1676] or pykA [b1854]

135. D-lactate dehydrogenase: product release step 1 (LDH_D_ENZ_G_b2133_P1)
   Intermediate: ENZ_G_b2133 with M_h_c, M_nadh_c, M_pyr_c ⇌ Intermediate: ENZ_G_b2133 with M_h_c, M_nadh_c + Pyruvate  (cytosol)
   Genes: ldhA [b1380] or dld [b2133]

136. D-lactate dehydrogenase: product release step 2 (LDH_D_ENZ_G_b2133_P2)
   Intermediate: ENZ_G_b2133 with M_h_c, M_nadh_c ⇌ Intermediate: ENZ_G_b2133 with M_h_c + NADH  (cytosol)
   Genes: ldhA [b1380] or dld [b2133]

137. D-lactate dehydrogenase: product release step 3 (LDH_D_ENZ_G_b2133_P3)
   Intermediate: ENZ_G_b2133 with M_h_c ⇌ Enzyme: G_b2133 + H+  (cytosol)
   Genes: ldhA [b1380] or dld [b2133]

138. D-lactate dehydrogenase: substrate binding step 1 (LDH_D_ENZ_G_b2133_S1)
   Enzyme: G_b2133 + NAD+ ⇌ Intermediate: ENZ_G_b2133 with M_nad_c  (cytosol)
   Genes: ldhA [b1380] or dld [b2133]

139. D-lactate dehydrogenase: substrate binding step 2 (LDH_D_ENZ_G_b2133_S2)
   Intermediate: ENZ_G_b2133 with M_nad_c + D-Lactate ⇌ Intermediate: ENZ_G_b2133 with M_lac__D_c, M_nad_c  (cytosol)
   Genes: ldhA [b1380] or dld [b2133]

140. D-lactate dehydrogenase: catalysis (LDH_D_ENZ_G_b2133_CAT)
   Intermediate: ENZ_G_b2133 with M_lac__D_c, M_nad_c ⇌ Intermediate: ENZ_G_b2133 with M_h_c, M_nadh_c, M_pyr_c  (cytosol)
   Genes: ldhA [b1380] or dld [b2133]

141. Pyruvate kinase: product release step 2 (PYK_ENZ_G_b1854_P2)
   Intermediate: ENZ_G_b1854 with M_pyr_c ⇌ Enzyme: G_b1854 + Pyruvate  (cytosol)
   Genes: pykF [b1676] or pykA [b1854]

142. Pyruvate kinase: substrate binding step 1 (PYK_ENZ_G_b1854_S1)
   Enzyme: G_b1854 + ADP C10H12N5O10P2 ⇌ Intermediate: ENZ_G_b1854 with M_adp_c  (cytosol)
   Genes: pykF [b1676] or pykA [b1854]

143. Pyruvate kinase: substrate binding step 2 (PYK_ENZ_G_b1854_S2)
   Intermediate: ENZ_G_b1854 with M_adp_c + Phosphoenolpyruvate ⇌ Intermediate: ENZ_G_b1854 with M_adp_c, M_pep_c  (cytosol)
   Genes: pykF [b1676] or pykA [b1854]

144. Pyruvate kinase: substrate binding step 3 (PYK_ENZ_G_b1854_S3)
   Intermediate: ENZ_G_b1854 with M_adp_c, M_pep_c + H+ ⇌ Intermediate: ENZ_G_b1854 with M_adp_c, M_h_c, M_pep_c  (cytosol)
   Genes: pykF [b1676] or pykA [b1854]

145. Pyruvate kinase: catalysis (PYK_ENZ_G_b1854_CAT)
   Intermediate: ENZ_G_b1854 with M_adp_c, M_h_c, M_pep_c → Intermediate: ENZ_G_b1854 with M_atp_c, M_pyr_c  (cytosol)
   Genes: pykF [b1676] or pykA [b1854]

146. Pyruvate kinase: product release step 1 (PYK_ENZ_G_b1854_P1)
   Intermediate: ENZ_G_b1854 with M_atp_c, M_pyr_c ⇌ Intermediate: ENZ_G_b1854 with M_pyr_c + ATP C10H12N5O13P3  (cytosol)
   Genes: pykF [b1676] or pykA [b1854]

147. Malic enzyme (NAD): product release step 3 (ME1_ENZ_G_b1479_P3)
   Intermediate: ENZ_G_b1479 with M_pyr_c ⇌ Enzyme: G_b1479 + Pyruvate  (cytosol)
   Genes: maeA [b1479]

148. Malic enzyme (NAD): substrate binding step 1 (ME1_ENZ_G_b1479_S1)
   Enzyme: G_b1479 + NAD+ ⇌ Intermediate: ENZ_G_b1479 with M_nad_c  (cytosol)
   Genes: maeA [b1479]

149. Malic enzyme (NAD): substrate binding step 2 (ME1_ENZ_G_b1479_S2)
   Intermediate: ENZ_G_b1479 with M_nad_c + L-Malate ⇌ Intermediate: ENZ_G_b1479 with M_mal__L_c, M_nad_c  (cytosol)
   Genes: maeA [b1479]

150. Malic enzyme (NAD): catalysis (ME1_ENZ_G_b1479_CAT)
   Intermediate: ENZ_G_b1479 with M_mal__L_c, M_nad_c → Intermediate: ENZ_G_b1479 with M_co2_c, M_nadh_c, M_pyr_c  (cytosol)
   Genes: maeA [b1479]

151. Malic enzyme (NAD): product release step 1 (ME1_ENZ_G_b1479_P1)
   Intermediate: ENZ_G_b1479 with M_co2_c, M_nadh_c, M_pyr_c ⇌ Intermediate: ENZ_G_b1479 with M_co2_c, M_pyr_c + NADH  (cytosol)
   Genes: maeA [b1479]

152. Malic enzyme (NAD): product release step 2 (ME1_ENZ_G_b1479_P2)
   Intermediate: ENZ_G_b1479 with M_co2_c, M_pyr_c ⇌ Intermediate: ENZ_G_b1479 with M_pyr_c + CO2  (cytosol)
   Genes: maeA [b1479]

153. Phosphoenolpyruvate synthase: substrate binding step 1 (PPS_ENZ_G_b1702_S1)
   Enzyme: G_b1702 + Pyruvate ⇌ Intermediate: ENZ_G_b1702 with M_pyr_c  (cytosol)
   Genes: ppsA [b1702]

154. Phosphoenolpyruvate synthase: substrate binding step 2 (PPS_ENZ_G_b1702_S2)
   Intermediate: ENZ_G_b1702 with M_pyr_c + H2O ⇌ Intermediate: ENZ_G_b1702 with M_h2o_c, M_pyr_c  (cytosol)
   Genes: ppsA [b1702]

155. Phosphoenolpyruvate synthase: substrate binding step 3 (PPS_ENZ_G_b1702_S3)
   Intermediate: ENZ_G_b1702 with M_h2o_c, M_pyr_c + ATP C10H12N5O13P3 ⇌ Intermediate: ENZ_G_b1702 with M_atp_c, M_h2o_c, M_pyr_c  (cytosol)
   Genes: ppsA [b1702]

156. Phosphoenolpyruvate synthase: catalysis (PPS_ENZ_G_b1702_CAT)
   Intermediate: ENZ_G_b1702 with M_atp_c, M_h2o_c, M_pyr_c → Intermediate: ENZ_G_b1702 with M_amp_c, M_h_c, M_pep_c, M_pi_c  (cytosol)
   Genes: ppsA [b1702]

157. Phosphoenolpyruvate synthase: product release step 1 (PPS_ENZ_G_b1702_P1)
   Intermediate: ENZ_G_b1702 with M_amp_c, M_h_c, M_pep_c, M_pi_c ⇌ Intermediate: ENZ_G_b1702 with M_amp_c, M_pep_c, M_pi_c + 2 H+  (cytosol)
   Genes: ppsA [b1702]

158. Phosphoenolpyruvate synthase: product release step 2 (PPS_ENZ_G_b1702_P2)
   Intermediate: ENZ_G_b1702 with M_amp_c, M_pep_c, M_pi_c ⇌ Intermediate: ENZ_G_b1702 with M_pep_c, M_pi_c + AMP C10H12N5O7P  (cytosol)
   Genes: ppsA [b1702]

159. Phosphoenolpyruvate synthase: product release step 3 (PPS_ENZ_G_b1702_P3)
   Intermediate: ENZ_G_b1702 with M_pep_c, M_pi_c ⇌ Intermediate: ENZ_G_b1702 with M_pi_c + Phosphoenolpyruvate  (cytosol)
   Genes: ppsA [b1702]

160. Phosphoenolpyruvate synthase: product release step 4 (PPS_ENZ_G_b1702_P4)
   Intermediate: ENZ_G_b1702 with M_pi_c ⇌ Enzyme: G_b1702 + Phosphate  (cytosol)
   Genes: ppsA [b1702]

161. Enolase: product release step 2 (ENO_ENZ_G_b2779_P2)
   Intermediate: ENZ_G_b2779 with M_pep_c ⇌ Enzyme: G_b2779 + Phosphoenolpyruvate  (cytosol)
   Genes: eno [b2779]

162. Enolase: substrate binding step 1 (ENO_ENZ_G_b2779_S1)
   Enzyme: G_b2779 + D-Glycerate 2-phosphate ⇌ Intermediate: ENZ_G_b2779 with M_2pg_c  (cytosol)
   Genes: eno [b2779]

163. Enolase: catalysis (ENO_ENZ_G_b2779_CAT)
   Intermediate: ENZ_G_b2779 with M_2pg_c ⇌ Intermediate: ENZ_G_b2779 with M_h2o_c, M_pep_c  (cytosol)
   Genes: eno [b2779]

164. Enolase: product release step 1 (ENO_ENZ_G_b2779_P1)
   Intermediate: ENZ_G_b2779 with M_h2o_c, M_pep_c ⇌ Intermediate: ENZ_G_b2779 with M_pep_c + H2O  (cytosol)
   Genes: eno [b2779]

165. Phosphoenolpyruvate carboxykinase: product release step 1 (PPCK_ENZ_G_b3403_P1)
   Intermediate: ENZ_G_b3403 with M_adp_c, M_co2_c, M_pep_c ⇌ Intermediate: ENZ_G_b3403 with M_adp_c, M_co2_c + Phosphoenolpyruvate  (cytosol)
   Genes: pck [b3403]

166. Phosphoenolpyruvate carboxykinase: product release step 2 (PPCK_ENZ_G_b3403_P2)
   Intermediate: ENZ_G_b3403 with M_adp_c, M_co2_c ⇌ Intermediate: ENZ_G_b3403 with M_adp_c + CO2  (cytosol)
   Genes: pck [b3403]

167. Phosphoenolpyruvate carboxykinase: product release step 3 (PPCK_ENZ_G_b3403_P3)
   Intermediate: ENZ_G_b3403 with M_adp_c ⇌ Enzyme: G_b3403 + ADP C10H12N5O10P2  (cytosol)
   Genes: pck [b3403]

168. Phosphoenolpyruvate carboxykinase: substrate binding step 1 (PPCK_ENZ_G_b3403_S1)
   Enzyme: G_b3403 + ATP C10H12N5O13P3 ⇌ Intermediate: ENZ_G_b3403 with M_atp_c  (cytosol)
   Genes: pck [b3403]

169. Phosphoenolpyruvate carboxykinase: substrate binding step 2 (PPCK_ENZ_G_b3403_S2)
   Intermediate: ENZ_G_b3403 with M_atp_c + Oxaloacetate ⇌ Intermediate: ENZ_G_b3403 with M_atp_c, M_oaa_c  (cytosol)
   Genes: pck [b3403]

170. Phosphoenolpyruvate carboxykinase: catalysis (PPCK_ENZ_G_b3403_CAT)
   Intermediate: ENZ_G_b3403 with M_atp_c, M_oaa_c → Intermediate: ENZ_G_b3403 with M_adp_c, M_co2_c, M_pep_c  (cytosol)
   Genes: pck [b3403]

171. D-glucose transport via PEP:Pyr PTS: substrate binding step 2 (GLCpts_ENZ_G_b1101_G_b2415_G_b2416_G_b2417_S2)
   Intermediate: ENZ_G_b1101_G_b2415_G_b2416_G_b2417 with M_glc__D_e + Phosphoenolpyruvate ⇌ Intermediate: ENZ_G_b1101_G_b2415_G_b2416_G_b2417 with M_glc__D_e, M_pep_c  (cytosol)
   Genes: (ptsG [b1101] and ptsH [b2415] and ptsI [b2416] and crr [b2417]) or (malX [b1621] and ptsH [b2415] and ptsI [b2416] and crr [b2417]) or (manX [b1817] and manY [b1818] and manZ [b1819] and ptsH [b2415] and ptsI [b2416])

172. D-glucose transport via PEP:Pyr PTS: catalysis (GLCpts_ENZ_G_b1101_G_b2415_G_b2416_G_b2417_CAT)
   Intermediate: ENZ_G_b1101_G_b2415_G_b2416_G_b2417 with M_glc__D_e, M_pep_c → Intermediate: ENZ_G_b1101_G_b2415_G_b2416_G_b2417 with M_g6p_c, M_pyr_c  (cytosol)
   Genes: (ptsG [b1101] and ptsH [b2415] and ptsI [b2416] and crr [b2417]) or (malX [b1621] and ptsH [b2415] and ptsI [b2416] and crr [b2417]) or (manX [b1817] and manY [b1818] and manZ [b1819] and ptsH [b2415] and ptsI [b2416])

173. D-glucose transport via PEP:Pyr PTS: product release step 1 (GLCpts_ENZ_G_b1101_G_b2415_G_b2416_G_b2417_P1)
   Intermediate: ENZ_G_b1101_G_b2415_G_b2416_G_b2417 with M_g6p_c, M_pyr_c ⇌ Intermediate: ENZ_G_b1101_G_b2415_G_b2416_G_b2417 with M_pyr_c + D-Glucose 6-phosphate  (cytosol)
   Genes: (ptsG [b1101] and ptsH [b2415] and ptsI [b2416] and crr [b2417]) or (malX [b1621] and ptsH [b2415] and ptsI [b2416] and crr [b2417]) or (manX [b1817] and manY [b1818] and manZ [b1819] and ptsH [b2415] and ptsI [b2416])

174. D-glucose transport via PEP:Pyr PTS: product release step 1 (GLCpts_ENZ_G_b1621_G_b2415_G_b2416_G_b2417_P1)
   Intermediate: ENZ_G_b1621_G_b2415_G_b2416_G_b2417 with M_g6p_c, M_pyr_c ⇌ Intermediate: ENZ_G_b1621_G_b2415_G_b2416_G_b2417 with M_pyr_c + D-Glucose 6-phosphate  (cytosol)
   Genes: (ptsG [b1101] and ptsH [b2415] and ptsI [b2416] and crr [b2417]) or (malX [b1621] and ptsH [b2415] and ptsI [b2416] and crr [b2417]) or (manX [b1817] and manY [b1818] and manZ [b1819] and ptsH [b2415] and ptsI [b2416])

175. D-glucose transport via PEP:Pyr PTS: product release step 2 (GLCpts_ENZ_G_b1817_G_b1818_G_b1819_G_b2415_G_b2416_P2)
   Intermediate: ENZ_G_b1817_G_b1818_G_b1819_G_b2415_G_b2416 with M_g6p_c ⇌ Enzyme: G_b1817 & G_b1818 & G_b1819 & G_b2415 & G_b2416 + D-Glucose 6-phosphate  (cytosol)
   Genes: (ptsG [b1101] and ptsH [b2415] and ptsI [b2416] and crr [b2417]) or (malX [b1621] and ptsH [b2415] and ptsI [b2416] and crr [b2417]) or (manX [b1817] and manY [b1818] and manZ [b1819] and ptsH [b2415] and ptsI [b2416])

176. Glucose-6-phosphate isomerase: substrate binding step 1 (PGI_ENZ_G_b4025_S1)
   Enzyme: G_b4025 + D-Glucose 6-phosphate ⇌ Intermediate: ENZ_G_b4025 with M_g6p_c  (cytosol)
   Genes: pgi [b4025]

177. Glucose-6-phosphate isomerase: catalysis (PGI_ENZ_G_b4025_CAT)
   Intermediate: ENZ_G_b4025 with M_g6p_c ⇌ Intermediate: ENZ_G_b4025 with M_f6p_c  (cytosol)
   Genes: pgi [b4025]

178. Glucose-6-phosphate isomerase: product release step 1 (PGI_ENZ_G_b4025_P1)
   Intermediate: ENZ_G_b4025 with M_f6p_c ⇌ Enzyme: G_b4025 + D-Fructose 6-phosphate  (cytosol)
   Genes: pgi [b4025]

179. Fructose-bisphosphatase: product release step 1 (FBP_ENZ_G_b3925_P1)
   Intermediate: ENZ_G_b3925 with M_f6p_c, M_pi_c ⇌ Intermediate: ENZ_G_b3925 with M_pi_c + D-Fructose 6-phosphate  (cytosol)
   Genes: glpX [b3925] or fbp [b4232]

180. Fructose-bisphosphatase: product release step 2 (FBP_ENZ_G_b3925_P2)
   Intermediate: ENZ_G_b3925 with M_pi_c ⇌ Enzyme: G_b3925 + Phosphate  (cytosol)
   Genes: glpX [b3925] or fbp [b4232]

181. Fructose-bisphosphatase: substrate binding step 1 (FBP_ENZ_G_b3925_S1)
   Enzyme: G_b3925 + H2O ⇌ Intermediate: ENZ_G_b3925 with M_h2o_c  (cytosol)
   Genes: glpX [b3925] or fbp [b4232]

182. Fructose-bisphosphatase: substrate binding step 2 (FBP_ENZ_G_b3925_S2)
   Intermediate: ENZ_G_b3925 with M_h2o_c + D-Fructose 1,6-bisphosphate ⇌ Intermediate: ENZ_G_b3925 with M_fdp_c, M_h2o_c  (cytosol)
   Genes: glpX [b3925] or fbp [b4232]

183. Fructose-bisphosphatase: catalysis (FBP_ENZ_G_b3925_CAT)
   Intermediate: ENZ_G_b3925 with M_fdp_c, M_h2o_c → Intermediate: ENZ_G_b3925 with M_f6p_c, M_pi_c  (cytosol)
   Genes: glpX [b3925] or fbp [b4232]

184. Fructose-bisphosphatase: product release step 1 (FBP_ENZ_G_b4232_P1)
   Intermediate: ENZ_G_b4232 with M_f6p_c, M_pi_c ⇌ Intermediate: ENZ_G_b4232 with M_pi_c + D-Fructose 6-phosphate  (cytosol)
   Genes: glpX [b3925] or fbp [b4232]

185. Fructose-bisphosphatase: product release step 2 (FBP_ENZ_G_b4232_P2)
   Intermediate: ENZ_G_b4232 with M_pi_c ⇌ Enzyme: G_b4232 + Phosphate  (cytosol)
   Genes: glpX [b3925] or fbp [b4232]

186. Fructose-bisphosphatase: substrate binding step 1 (FBP_ENZ_G_b4232_S1)
   Enzyme: G_b4232 + H2O ⇌ Intermediate: ENZ_G_b4232 with M_h2o_c  (cytosol)
   Genes: glpX [b3925] or fbp [b4232]

187. Fructose-bisphosphatase: substrate binding step 2 (FBP_ENZ_G_b4232_S2)
   Intermediate: ENZ_G_b4232 with M_h2o_c + D-Fructose 1,6-bisphosphate ⇌ Intermediate: ENZ_G_b4232 with M_fdp_c, M_h2o_c  (cytosol)
   Genes: glpX [b3925] or fbp [b4232]

188. Fructose-bisphosphatase: catalysis (FBP_ENZ_G_b4232_CAT)
   Intermediate: ENZ_G_b4232 with M_fdp_c, M_h2o_c → Intermediate: ENZ_G_b4232 with M_f6p_c, M_pi_c  (cytosol)
   Genes: glpX [b3925] or fbp [b4232]

189. Transketolase: product release step 2 (TKT2_ENZ_G_b2465_P2)
   Intermediate: ENZ_G_b2465 with M_f6p_c ⇌ Enzyme: G_b2465 + D-Fructose 6-phosphate  (cytosol)
   Genes: tktB [b2465] or tktA [b2935]

190. Transketolase: substrate binding step 1 (TKT1_ENZ_G_b2465_S1)
   Enzyme: G_b2465 + D-Xylulose 5-phosphate ⇌ Intermediate: ENZ_G_b2465 with M_xu5p__D_c  (cytosol)
   Genes: tktB [b2465] or tktA [b2935]

191. Transketolase: substrate binding step 2 (TKT1_ENZ_G_b2465_S2)
   Intermediate: ENZ_G_b2465 with M_xu5p__D_c + Alpha-D-Ribose 5-phosphate ⇌ Intermediate: ENZ_G_b2465 with M_r5p_c, M_xu5p__D_c  (cytosol)
   Genes: tktB [b2465] or tktA [b2935]

192. Transketolase: catalysis (TKT1_ENZ_G_b2465_CAT)
   Intermediate: ENZ_G_b2465 with M_r5p_c, M_xu5p__D_c ⇌ Intermediate: ENZ_G_b2465 with M_g3p_c, M_s7p_c  (cytosol)
   Genes: tktB [b2465] or tktA [b2935]

193. Transketolase: product release step 1 (TKT1_ENZ_G_b2465_P1)
   Intermediate: ENZ_G_b2465 with M_g3p_c, M_s7p_c ⇌ Intermediate: ENZ_G_b2465 with M_s7p_c + Glyceraldehyde 3-phosphate  (cytosol)
   Genes: tktB [b2465] or tktA [b2935]

194. Transketolase: product release step 2 (TKT1_ENZ_G_b2465_P2)
   Intermediate: ENZ_G_b2465 with M_s7p_c ⇌ Enzyme: G_b2465 + Sedoheptulose 7-phosphate  (cytosol)
   Genes: tktB [b2465] or tktA [b2935]

195. Transketolase: substrate binding step 1 (TKT2_ENZ_G_b2465_S1)
   Enzyme: G_b2465 + D-Erythrose 4-phosphate ⇌ Intermediate: ENZ_G_b2465 with M_e4p_c  (cytosol)
   Genes: tktB [b2465] or tktA [b2935]

196. Transketolase: substrate binding step 2 (TKT2_ENZ_G_b2465_S2)
   Intermediate: ENZ_G_b2465 with M_e4p_c + D-Xylulose 5-phosphate ⇌ Intermediate: ENZ_G_b2465 with M_e4p_c, M_xu5p__D_c  (cytosol)
   Genes: tktB [b2465] or tktA [b2935]

197. Transketolase: catalysis (TKT2_ENZ_G_b2465_CAT)
   Intermediate: ENZ_G_b2465 with M_e4p_c, M_xu5p__D_c ⇌ Intermediate: ENZ_G_b2465 with M_f6p_c, M_g3p_c  (cytosol)
   Genes: tktB [b2465] or tktA [b2935]

198. Transketolase: product release step 1 (TKT2_ENZ_G_b2465_P1)
   Intermediate: ENZ_G_b2465 with M_f6p_c, M_g3p_c ⇌ Intermediate: ENZ_G_b2465 with M_f6p_c + Glyceraldehyde 3-phosphate  (cytosol)
   Genes: tktB [b2465] or tktA [b2935]

199. Glyceraldehyde-3-phosphate dehydrogenase: substrate binding step 2 (GAPD_ENZ_G_b1779_S2)
   Intermediate: ENZ_G_b1779 with M_nad_c + Glyceraldehyde 3-phosphate ⇌ Intermediate: ENZ_G_b1779 with M_g3p_c, M_nad_c  (cytosol)
   Genes: gapA [b1779]

200. Glyceraldehyde-3-phosphate dehydrogenase: substrate binding step 3 (GAPD_ENZ_G_b1779_S3)
   Intermediate: ENZ_G_b1779 with M_g3p_c, M_nad_c + Phosphate ⇌ Intermediate: ENZ_G_b1779 with M_g3p_c, M_nad_c, M_pi_c  (cytosol)
   Genes: gapA [b1779]

201. Glyceraldehyde-3-phosphate dehydrogenase: catalysis (GAPD_ENZ_G_b1779_CAT)
   Intermediate: ENZ_G_b1779 with M_g3p_c, M_nad_c, M_pi_c ⇌ Intermediate: ENZ_G_b1779 with M_13dpg_c, M_h_c, M_nadh_c  (cytosol)
   Genes: gapA [b1779]

202. Glyceraldehyde-3-phosphate dehydrogenase: product release step 1 (GAPD_ENZ_G_b1779_P1)
   Intermediate: ENZ_G_b1779 with M_13dpg_c, M_h_c, M_nadh_c ⇌ Intermediate: ENZ_G_b1779 with M_h_c, M_nadh_c + 3-Phospho-D-glyceroyl phosphate  (cytosol)
   Genes: gapA [b1779]

203. Phosphoglycerate kinase: product release step 1 (PGK_ENZ_G_b2926_P1)
   Intermediate: ENZ_G_b2926 with M_13dpg_c, M_adp_c ⇌ Intermediate: ENZ_G_b2926 with M_adp_c + 3-Phospho-D-glyceroyl phosphate  (cytosol)
   Genes: pgk [b2926]

204. Phosphoglycerate kinase: product release step 2 (PGK_ENZ_G_b2926_P2)
   Intermediate: ENZ_G_b2926 with M_adp_c ⇌ Enzyme: G_b2926 + ADP C10H12N5O10P2  (cytosol)
   Genes: pgk [b2926]

205. Phosphoglycerate kinase: substrate binding step 1 (PGK_ENZ_G_b2926_S1)
   Enzyme: G_b2926 + ATP C10H12N5O13P3 ⇌ Intermediate: ENZ_G_b2926 with M_atp_c  (cytosol)
   Genes: pgk [b2926]

206. Phosphoglycerate kinase: substrate binding step 2 (PGK_ENZ_G_b2926_S2)
   Intermediate: ENZ_G_b2926 with M_atp_c + 3-Phospho-D-glycerate ⇌ Intermediate: ENZ_G_b2926 with M_3pg_c, M_atp_c  (cytosol)
   Genes: pgk [b2926]

207. Phosphoglycerate kinase: catalysis (PGK_ENZ_G_b2926_CAT)
   Intermediate: ENZ_G_b2926 with M_3pg_c, M_atp_c ⇌ Intermediate: ENZ_G_b2926 with M_13dpg_c, M_adp_c  (cytosol)
   Genes: pgk [b2926]

208. Glyceraldehyde-3-phosphate dehydrogenase: product release step 2 (GAPD_ENZ_G_b1779_P2)
   Intermediate: ENZ_G_b1779 with M_h_c, M_nadh_c ⇌ Intermediate: ENZ_G_b1779 with M_h_c + NADH  (cytosol)
   Genes: gapA [b1779]

209. Glyceraldehyde-3-phosphate dehydrogenase: product release step 3 (GAPD_ENZ_G_b1779_P3)
   Intermediate: ENZ_G_b1779 with M_h_c ⇌ Enzyme: G_b1779 + H+  (cytosol)
   Genes: gapA [b1779]

210. Glyceraldehyde-3-phosphate dehydrogenase: substrate binding step 1 (GAPD_ENZ_G_b1779_S1)
   Enzyme: G_b1779 + NAD+ ⇌ Intermediate: ENZ_G_b1779 with M_nad_c  (cytosol)
   Genes: gapA [b1779]

211. Fructose-bisphosphate aldolase: product release step 1 (FBA_ENZ_G_b1773_P1)
   Intermediate: ENZ_G_b1773 with M_dhap_c, M_g3p_c ⇌ Intermediate: ENZ_G_b1773 with M_dhap_c + Glyceraldehyde 3-phosphate  (cytosol)
   Genes: ydjI [b1773] or fbaB [b2097] or fbaA [b2925]

212. Fructose-bisphosphate aldolase: product release step 2 (FBA_ENZ_G_b1773_P2)
   Intermediate: ENZ_G_b1773 with M_dhap_c ⇌ Enzyme: G_b1773 + Dihydroxyacetone phosphate  (cytosol)
   Genes: ydjI [b1773] or fbaB [b2097] or fbaA [b2925]

213. Fructose-bisphosphate aldolase: substrate binding step 1 (FBA_ENZ_G_b1773_S1)
   Enzyme: G_b1773 + D-Fructose 1,6-bisphosphate ⇌ Intermediate: ENZ_G_b1773 with M_fdp_c  (cytosol)
   Genes: ydjI [b1773] or fbaB [b2097] or fbaA [b2925]

214. Fructose-bisphosphate aldolase: catalysis (FBA_ENZ_G_b1773_CAT)
   Intermediate: ENZ_G_b1773 with M_fdp_c ⇌ Intermediate: ENZ_G_b1773 with M_dhap_c, M_g3p_c  (cytosol)
   Genes: ydjI [b1773] or fbaB [b2097] or fbaA [b2925]

215. Fructose-bisphosphate aldolase: product release step 1 (FBA_ENZ_G_b2097_P1)
   Intermediate: ENZ_G_b2097 with M_dhap_c, M_g3p_c ⇌ Intermediate: ENZ_G_b2097 with M_g3p_c + Dihydroxyacetone phosphate  (cytosol)
   Genes: ydjI [b1773] or fbaB [b2097] or fbaA [b2925]

216. Fructose-bisphosphate aldolase: product release step 2 (FBA_ENZ_G_b2097_P2)
   Intermediate: ENZ_G_b2097 with M_g3p_c ⇌ Enzyme: G_b2097 + Glyceraldehyde 3-phosphate  (cytosol)
   Genes: ydjI [b1773] or fbaB [b2097] or fbaA [b2925]

217. Fructose-bisphosphate aldolase: substrate binding step 1 (FBA_ENZ_G_b2097_S1)
   Enzyme: G_b2097 + D-Fructose 1,6-bisphosphate ⇌ Intermediate: ENZ_G_b2097 with M_fdp_c  (cytosol)
   Genes: ydjI [b1773] or fbaB [b2097] or fbaA [b2925]

218. Fructose-bisphosphate aldolase: catalysis (FBA_ENZ_G_b2097_CAT)
   Intermediate: ENZ_G_b2097 with M_fdp_c ⇌ Intermediate: ENZ_G_b2097 with M_dhap_c, M_g3p_c  (cytosol)
   Genes: ydjI [b1773] or fbaB [b2097] or fbaA [b2925]

219. Triose-phosphate isomerase: product release step 1 (TPI_ENZ_G_b3919_P1)
   Intermediate: ENZ_G_b3919 with M_g3p_c ⇌ Enzyme: G_b3919 + Glyceraldehyde 3-phosphate  (cytosol)
   Genes: tpiA [b3919]

220. Triose-phosphate isomerase: substrate binding step 1 (TPI_ENZ_G_b3919_S1)
   Enzyme: G_b3919 + Dihydroxyacetone phosphate ⇌ Intermediate: ENZ_G_b3919 with M_dhap_c  (cytosol)
   Genes: tpiA [b3919]

221. Triose-phosphate isomerase: catalysis (TPI_ENZ_G_b3919_CAT)
   Intermediate: ENZ_G_b3919 with M_dhap_c ⇌ Intermediate: ENZ_G_b3919 with M_g3p_c  (cytosol)
   Genes: tpiA [b3919]

222. Transketolase: product release step 1 (TKT2_ENZ_G_b2935_P1)
   Intermediate: ENZ_G_b2935 with M_f6p_c, M_g3p_c ⇌ Intermediate: ENZ_G_b2935 with M_f6p_c + Glyceraldehyde 3-phosphate  (cytosol)
   Genes: tktB [b2465] or tktA [b2935]

223. Transketolase: product release step 2 (TKT2_ENZ_G_b2935_P2)
   Intermediate: ENZ_G_b2935 with M_f6p_c ⇌ Enzyme: G_b2935 + D-Fructose 6-phosphate  (cytosol)
   Genes: tktB [b2465] or tktA [b2935]

224. Transketolase: substrate binding step 1 (TKT2_ENZ_G_b2935_S1)
   Enzyme: G_b2935 + D-Xylulose 5-phosphate ⇌ Intermediate: ENZ_G_b2935 with M_xu5p__D_c  (cytosol)
   Genes: tktB [b2465] or tktA [b2935]

225. Transketolase: substrate binding step 1 (TKT1_ENZ_G_b2935_S1)
   Enzyme: G_b2935 + D-Xylulose 5-phosphate ⇌ Intermediate: ENZ_G_b2935 with M_xu5p__D_c  (cytosol)
   Genes: tktB [b2465] or tktA [b2935]

226. Transketolase: substrate binding step 2 (TKT1_ENZ_G_b2935_S2)
   Intermediate: ENZ_G_b2935 with M_xu5p__D_c + Alpha-D-Ribose 5-phosphate ⇌ Intermediate: ENZ_G_b2935 with M_r5p_c, M_xu5p__D_c  (cytosol)
   Genes: tktB [b2465] or tktA [b2935]

227. Transketolase: catalysis (TKT1_ENZ_G_b2935_CAT)
   Intermediate: ENZ_G_b2935 with M_r5p_c, M_xu5p__D_c ⇌ Intermediate: ENZ_G_b2935 with M_g3p_c, M_s7p_c  (cytosol)
   Genes: tktB [b2465] or tktA [b2935]

228. Transketolase: product release step 1 (TKT1_ENZ_G_b2935_P1)
   Intermediate: ENZ_G_b2935 with M_g3p_c, M_s7p_c ⇌ Intermediate: ENZ_G_b2935 with M_s7p_c + Glyceraldehyde 3-phosphate  (cytosol)
   Genes: tktB [b2465] or tktA [b2935]

229. Transketolase: product release step 2 (TKT1_ENZ_G_b2935_P2)
   Intermediate: ENZ_G_b2935 with M_s7p_c ⇌ Enzyme: G_b2935 + Sedoheptulose 7-phosphate  (cytosol)
   Genes: tktB [b2465] or tktA [b2935]

230. Transaldolase: substrate binding step 1 (TALA_ENZ_G_b2464_S1)
   Enzyme: G_b2464 + Sedoheptulose 7-phosphate ⇌ Intermediate: ENZ_G_b2464 with M_s7p_c  (cytosol)
   Genes: talB [b0008] or talA [b2464]

231. Transaldolase: substrate binding step 2 (TALA_ENZ_G_b2464_S2)
   Intermediate: ENZ_G_b2464 with M_s7p_c + Glyceraldehyde 3-phosphate ⇌ Intermediate: ENZ_G_b2464 with M_g3p_c, M_s7p_c  (cytosol)
   Genes: talB [b0008] or talA [b2464]

232. Transaldolase: catalysis (TALA_ENZ_G_b2464_CAT)
   Intermediate: ENZ_G_b2464 with M_g3p_c, M_s7p_c ⇌ Intermediate: ENZ_G_b2464 with M_e4p_c, M_f6p_c  (cytosol)
   Genes: talB [b0008] or talA [b2464]

233. Transaldolase: product release step 1 (TALA_ENZ_G_b2464_P1)
   Intermediate: ENZ_G_b2464 with M_e4p_c, M_f6p_c ⇌ Intermediate: ENZ_G_b2464 with M_e4p_c + D-Fructose 6-phosphate  (cytosol)
   Genes: talB [b0008] or talA [b2464]

234. Transaldolase: product release step 2 (TALA_ENZ_G_b2464_P2)
   Intermediate: ENZ_G_b2464 with M_e4p_c ⇌ Enzyme: G_b2464 + D-Erythrose 4-phosphate  (cytosol)
   Genes: talB [b0008] or talA [b2464]

235. Transaldolase: product release step 2 (TALA_ENZ_G_b0008_P2)
   Intermediate: ENZ_G_b0008 with M_e4p_c ⇌ Enzyme: G_b0008 + D-Erythrose 4-phosphate  (cytosol)
   Genes: talB [b0008] or talA [b2464]

236. Transaldolase: substrate binding step 1 (TALA_ENZ_G_b0008_S1)
   Enzyme: G_b0008 + Glyceraldehyde 3-phosphate ⇌ Intermediate: ENZ_G_b0008 with M_g3p_c  (cytosol)
   Genes: talB [b0008] or talA [b2464]

237. Transaldolase: substrate binding step 2 (TALA_ENZ_G_b0008_S2)
   Intermediate: ENZ_G_b0008 with M_g3p_c + Sedoheptulose 7-phosphate ⇌ Intermediate: ENZ_G_b0008 with M_g3p_c, M_s7p_c  (cytosol)
   Genes: talB [b0008] or talA [b2464]

238. Transaldolase: catalysis (TALA_ENZ_G_b0008_CAT)
   Intermediate: ENZ_G_b0008 with M_g3p_c, M_s7p_c ⇌ Intermediate: ENZ_G_b0008 with M_e4p_c, M_f6p_c  (cytosol)
   Genes: talB [b0008] or talA [b2464]

239. Transaldolase: product release step 1 (TALA_ENZ_G_b0008_P1)
   Intermediate: ENZ_G_b0008 with M_e4p_c, M_f6p_c ⇌ Intermediate: ENZ_G_b0008 with M_e4p_c + D-Fructose 6-phosphate  (cytosol)
   Genes: talB [b0008] or talA [b2464]

240. Phosphofructokinase: substrate binding step 1 (PFK_ENZ_G_b1723_S1)
   Enzyme: G_b1723 + D-Fructose 6-phosphate ⇌ Intermediate: ENZ_G_b1723 with M_f6p_c  (cytosol)
   Genes: pfkB [b1723] or pfkA [b3916]

241. Phosphofructokinase: substrate binding step 2 (PFK_ENZ_G_b1723_S2)
   Intermediate: ENZ_G_b1723 with M_f6p_c + ATP C10H12N5O13P3 ⇌ Intermediate: ENZ_G_b1723 with M_atp_c, M_f6p_c  (cytosol)
   Genes: pfkB [b1723] or pfkA [b3916]

242. Phosphofructokinase: catalysis (PFK_ENZ_G_b1723_CAT)
   Intermediate: ENZ_G_b1723 with M_atp_c, M_f6p_c → Intermediate: ENZ_G_b1723 with M_adp_c, M_fdp_c, M_h_c  (cytosol)
   Genes: pfkB [b1723] or pfkA [b3916]

243. Phosphofructokinase: product release step 1 (PFK_ENZ_G_b1723_P1)
   Intermediate: ENZ_G_b1723 with M_adp_c, M_fdp_c, M_h_c ⇌ Intermediate: ENZ_G_b1723 with M_fdp_c, M_h_c + ADP C10H12N5O10P2  (cytosol)
   Genes: pfkB [b1723] or pfkA [b3916]

244. Phosphofructokinase: product release step 2 (PFK_ENZ_G_b1723_P2)
   Intermediate: ENZ_G_b1723 with M_fdp_c, M_h_c ⇌ Intermediate: ENZ_G_b1723 with M_fdp_c + H+  (cytosol)
   Genes: pfkB [b1723] or pfkA [b3916]

245. Phosphofructokinase: product release step 3 (PFK_ENZ_G_b1723_P3)
   Intermediate: ENZ_G_b1723 with M_fdp_c ⇌ Enzyme: G_b1723 + D-Fructose 1,6-bisphosphate  (cytosol)
   Genes: pfkB [b1723] or pfkA [b3916]

246. Fructose-bisphosphate aldolase: substrate binding step 1 (FBA_ENZ_G_b2925_S1)
   Enzyme: G_b2925 + D-Fructose 1,6-bisphosphate ⇌ Intermediate: ENZ_G_b2925 with M_fdp_c  (cytosol)
   Genes: ydjI [b1773] or fbaB [b2097] or fbaA [b2925]

247. Fructose-bisphosphate aldolase: catalysis (FBA_ENZ_G_b2925_CAT)
   Intermediate: ENZ_G_b2925 with M_fdp_c ⇌ Intermediate: ENZ_G_b2925 with M_dhap_c, M_g3p_c  (cytosol)
   Genes: ydjI [b1773] or fbaB [b2097] or fbaA [b2925]

248. Fructose-bisphosphate aldolase: product release step 1 (FBA_ENZ_G_b2925_P1)
   Intermediate: ENZ_G_b2925 with M_dhap_c, M_g3p_c ⇌ Intermediate: ENZ_G_b2925 with M_g3p_c + Dihydroxyacetone phosphate  (cytosol)
   Genes: ydjI [b1773] or fbaB [b2097] or fbaA [b2925]

249. Fructose-bisphosphate aldolase: product release step 2 (FBA_ENZ_G_b2925_P2)
   Intermediate: ENZ_G_b2925 with M_g3p_c ⇌ Enzyme: G_b2925 + Glyceraldehyde 3-phosphate  (cytosol)
   Genes: ydjI [b1773] or fbaB [b2097] or fbaA [b2925]

250. Phosphofructokinase: product release step 1 (PFK_ENZ_G_b3916_P1)
   Intermediate: ENZ_G_b3916 with M_adp_c, M_fdp_c, M_h_c ⇌ Intermediate: ENZ_G_b3916 with M_adp_c, M_h_c + D-Fructose 1,6-bisphosphate  (cytosol)
   Genes: pfkB [b1723] or pfkA [b3916]

251. Phosphofructokinase: product release step 2 (PFK_ENZ_G_b3916_P2)
   Intermediate: ENZ_G_b3916 with M_adp_c, M_h_c ⇌ Intermediate: ENZ_G_b3916 with M_h_c + ADP C10H12N5O10P2  (cytosol)
   Genes: pfkB [b1723] or pfkA [b3916]

252. Phosphofructokinase: product release step 3 (PFK_ENZ_G_b3916_P3)
   Intermediate: ENZ_G_b3916 with M_h_c ⇌ Enzyme: G_b3916 + H+  (cytosol)
   Genes: pfkB [b1723] or pfkA [b3916]

253. Phosphofructokinase: substrate binding step 1 (PFK_ENZ_G_b3916_S1)
   Enzyme: G_b3916 + D-Fructose 6-phosphate ⇌ Intermediate: ENZ_G_b3916 with M_f6p_c  (cytosol)
   Genes: pfkB [b1723] or pfkA [b3916]

254. Phosphofructokinase: substrate binding step 2 (PFK_ENZ_G_b3916_S2)
   Intermediate: ENZ_G_b3916 with M_f6p_c + ATP C10H12N5O13P3 ⇌ Intermediate: ENZ_G_b3916 with M_atp_c, M_f6p_c  (cytosol)
   Genes: pfkB [b1723] or pfkA [b3916]

255. Phosphofructokinase: catalysis (PFK_ENZ_G_b3916_CAT)
   Intermediate: ENZ_G_b3916 with M_atp_c, M_f6p_c → Intermediate: ENZ_G_b3916 with M_adp_c, M_fdp_c, M_h_c  (cytosol)
   Genes: pfkB [b1723] or pfkA [b3916]

256. Transketolase: substrate binding step 2 (TKT2_ENZ_G_b2935_S2)
   Intermediate: ENZ_G_b2935 with M_xu5p__D_c + D-Erythrose 4-phosphate ⇌ Intermediate: ENZ_G_b2935 with M_e4p_c, M_xu5p__D_c  (cytosol)
   Genes: tktB [b2465] or tktA [b2935]

257. Transketolase: catalysis (TKT2_ENZ_G_b2935_CAT)
   Intermediate: ENZ_G_b2935 with M_e4p_c, M_xu5p__D_c ⇌ Intermediate: ENZ_G_b2935 with M_f6p_c, M_g3p_c  (cytosol)
   Genes: tktB [b2465] or tktA [b2935]

258. Glucose 6-phosphate dehydrogenase: substrate binding step 1 (G6PDH2r_ENZ_G_b1852_S1)
   Enzyme: G_b1852 + D-Glucose 6-phosphate ⇌ Intermediate: ENZ_G_b1852 with M_g6p_c  (cytosol)
   Genes: zwf [b1852]

259. Glucose 6-phosphate dehydrogenase: substrate binding step 2 (G6PDH2r_ENZ_G_b1852_S2)
   Intermediate: ENZ_G_b1852 with M_g6p_c + NADP+ ⇌ Intermediate: ENZ_G_b1852 with M_g6p_c, M_nadp_c  (cytosol)
   Genes: zwf [b1852]

260. Glucose 6-phosphate dehydrogenase: catalysis (G6PDH2r_ENZ_G_b1852_CAT)
   Intermediate: ENZ_G_b1852 with M_g6p_c, M_nadp_c ⇌ Intermediate: ENZ_G_b1852 with M_6pgl_c, M_h_c, M_nadph_c  (cytosol)
   Genes: zwf [b1852]

261. Glucose 6-phosphate dehydrogenase: product release step 1 (G6PDH2r_ENZ_G_b1852_P1)
   Intermediate: ENZ_G_b1852 with M_6pgl_c, M_h_c, M_nadph_c ⇌ Intermediate: ENZ_G_b1852 with M_6pgl_c, M_h_c + NADPH  (cytosol)
   Genes: zwf [b1852]

262. Glucose 6-phosphate dehydrogenase: product release step 2 (G6PDH2r_ENZ_G_b1852_P2)
   Intermediate: ENZ_G_b1852 with M_6pgl_c, M_h_c ⇌ Intermediate: ENZ_G_b1852 with M_h_c + 6-phospho-D-glucono-1,5-lactone  (cytosol)
   Genes: zwf [b1852]

263. 6-phosphogluconolactonase: substrate binding step 1 (PGL_ENZ_G_b0767_S1)
   Enzyme: G_b0767 + 6-phospho-D-glucono-1,5-lactone ⇌ Intermediate: ENZ_G_b0767 with M_6pgl_c  (cytosol)
   Genes: pgl [b0767]

264. 6-phosphogluconolactonase: substrate binding step 2 (PGL_ENZ_G_b0767_S2)
   Intermediate: ENZ_G_b0767 with M_6pgl_c + H2O ⇌ Intermediate: ENZ_G_b0767 with M_6pgl_c, M_h2o_c  (cytosol)
   Genes: pgl [b0767]

265. 6-phosphogluconolactonase: catalysis (PGL_ENZ_G_b0767_CAT)
   Intermediate: ENZ_G_b0767 with M_6pgl_c, M_h2o_c → Intermediate: ENZ_G_b0767 with M_6pgc_c, M_h_c  (cytosol)
   Genes: pgl [b0767]

266. 6-phosphogluconolactonase: product release step 1 (PGL_ENZ_G_b0767_P1)
   Intermediate: ENZ_G_b0767 with M_6pgc_c, M_h_c ⇌ Intermediate: ENZ_G_b0767 with M_6pgc_c + H+  (cytosol)
   Genes: pgl [b0767]

267. 6-phosphogluconolactonase: product release step 2 (PGL_ENZ_G_b0767_P2)
   Intermediate: ENZ_G_b0767 with M_6pgc_c ⇌ Enzyme: G_b0767 + 6-Phospho-D-gluconate  (cytosol)
   Genes: pgl [b0767]

268. Phosphogluconate dehydrogenase: substrate binding step 2 (GND_ENZ_G_b2029_S2)
   Intermediate: ENZ_G_b2029 with M_nadp_c + 6-Phospho-D-gluconate ⇌ Intermediate: ENZ_G_b2029 with M_6pgc_c, M_nadp_c  (cytosol)
   Genes: gnd [b2029]

269. Phosphogluconate dehydrogenase: catalysis (GND_ENZ_G_b2029_CAT)
   Intermediate: ENZ_G_b2029 with M_6pgc_c, M_nadp_c → Intermediate: ENZ_G_b2029 with M_co2_c, M_nadph_c, M_ru5p__D_c  (cytosol)
   Genes: gnd [b2029]

270. Phosphogluconate dehydrogenase: product release step 1 (GND_ENZ_G_b2029_P1)
   Intermediate: ENZ_G_b2029 with M_co2_c, M_nadph_c, M_ru5p__D_c ⇌ Intermediate: ENZ_G_b2029 with M_co2_c, M_nadph_c + D-Ribulose 5-phosphate  (cytosol)
   Genes: gnd [b2029]

271. Phosphogluconate dehydrogenase: product release step 2 (GND_ENZ_G_b2029_P2)
   Intermediate: ENZ_G_b2029 with M_co2_c, M_nadph_c ⇌ Intermediate: ENZ_G_b2029 with M_co2_c + NADPH  (cytosol)
   Genes: gnd [b2029]

272. Phosphogluconate dehydrogenase: product release step 3 (GND_ENZ_G_b2029_P3)
   Intermediate: ENZ_G_b2029 with M_co2_c ⇌ Enzyme: G_b2029 + CO2  (cytosol)
   Genes: gnd [b2029]

273. Phosphogluconate dehydrogenase: substrate binding step 1 (GND_ENZ_G_b2029_S1)
   Enzyme: G_b2029 + NADP+ ⇌ Intermediate: ENZ_G_b2029 with M_nadp_c  (cytosol)
   Genes: gnd [b2029]